One subsystem of SRR9275023.asm1 (Gibbons-Lab/2021_microbiome_course_data), a genome-scale metabolic model of an organism or community that the file does not name: 13 reactions and 16 genes.
The model file names no subsystems; reactions are grouped by the subsystem or pathway that their identifiers have in BiGG, VMH, KEGG or MetaCyc, so a group may be only a fragment of its pathway.

1. FRD, EC 1.3.5.1
   Flavin adenine dinucleotide reduced + Fumarate → Flavin adenine dinucleotide oxidized + Succinate  (cytosol)
   Genes: k141_44_3 or (k141_44_3 and k141_44_4)

2. Succinyl-CoA synthetase (ADP-forming), EC 6.2.1.5
   ATP + Coenzyme A + Succinate ⇌ ADP + Phosphate + Succinyl-CoA  (cytosol)
   Genes: k141_58_65 and k141_58_66

3. Fumarate reductase
   Fumarate + Menaquinol 8 → Menaquinone 8 + Succinate  (cytosol)
   Genes: k141_44_3 or k141_55_78 or (k141_44_3 and k141_44_4)

4. Fumarate reductase, EC 1.3.99.1
   2-Demethylmenaquinol 8 + Fumarate → 2-Demethylmenaquinone 8 + Succinate  (cytosol)
   Genes: k141_44_3 or k141_55_78 or (k141_44_3 and k141_44_4)

5. Fumarase, EC 4.2.1.2
   Fumarate + H2O ⇌ L-Malate  (cytosol)
   Genes: k141_23_10

6. Malate dehydrogenase, EC 1.1.1.299, 1.1.1.37
   L-Malate + Nicotinamide adenine dinucleotide ⇌ H+ + Nicotinamide adenine dinucleotide - reduced + Oxaloacetate  (cytosol)
   Genes: k141_31_12 or k141_55_17

7. Citrate synthase, EC 2.3.3.1, 2.3.3.16, 2.3.3.3
   Acetyl-CoA + H2O + Oxaloacetate → Citrate + Coenzyme A + H+  (cytosol)
   Genes: k141_75_26

8. Aconitate hydratase, EC 4.2.1.3
   Citrate ⇌ Isocitrate  (cytosol)
   Genes: k141_55_98 or k141_69_35 or (k141_69_34 and k141_69_35)

9. Aconitase (half-reaction B, Isocitrate hydro-lyase), EC 4.2.1.3
   Cis-Aconitate + H2O ⇌ Isocitrate  (cytosol)
   Genes: k141_55_98 or k141_69_35

10. Isocitrate dehydrogenase (NADP), EC 1.1.1.42
   Isocitrate + Nicotinamide adenine dinucleotide phosphate ⇌ 2-Oxoglutarate + CO2 + Nicotinamide adenine dinucleotide phosphate - reduced  (cytosol)
   Genes: k141_20_21 or k141_31_48

11. 2-Oxogluterate dehydrogenase, EC 1.2.1.52, 1.2.4.2, 1.8.1.4, 2.3.1.61
   2-Oxoglutarate + Coenzyme A + Nicotinamide adenine dinucleotide → CO2 + Nicotinamide adenine dinucleotide - reduced + Succinyl-CoA  (cytosol)
   Genes: k141_60_7 or k141_70_3

12. Aconitase (half-reaction A, Citrate hydro-lyase), EC 4.2.1.3
   Citrate ⇌ Cis-Aconitate + H2O  (cytosol)
   Genes: k141_55_98 or k141_69_35

13. Succinate dehydrogenase, EC 1.3.5.1
   Flavin adenine dinucleotide reduced + Fumarate → Flavin adenine dinucleotide oxidized + Succinate  (cytosol)
   Genes: k141_44_3 or (k141_44_3 and k141_44_4)

Genes: k141_55_98, k141_69_35, k141_69_34, k141_60_7, k141_70_3, k141_75_26, k141_44_3, k141_44_4, k141_55_78, k141_23_10, k141_20_21, k141_31_48, k141_31_12, k141_55_17, k141_58_65, k141_58_66

Subsystem: Citric Acid Cycle